AGORA2 Yersinia pseudotuberculosis IP 32953: Terpenoid backbone biosynthesis
Organism: Yersinia pseudotuberculosis IP 32953
19 reactions and 18 genes.

- Glyceraldehyde 3-phosphate + H+ + Pyruvate -> CO2 + 1-deoxy-D-xylulose 5-phosphate in the cytosol. 1-deoxy-D-xylulose 5-phosphate synthase (EC 4.1.3.37), encoded by 273123.1.1212.peg.
- 1-deoxy-D-xylulose 5-phosphate + H+ + NADPH <-> 2-C-methyl-D-erythritol 4-phosphate + NADP+ in the cytosol. 1-deoxy-D-xylulose reductoisomerase, reversible (EC 1.1.1.267), encoded by BZ17_RS19015 or ispC [WP_011192861.1].
- 2-C-methyl-D-erythritol 4-phosphate + CTP + H+ -> 4-(cytidine 5-diphospho)-2-C-methyl-D-erythritol + Diphosphate in the cytosol. 2-C-methyl-D-erythritol 4-phosphate cytidylyltransferase (EC 2.7.7.60), encoded by BZ17_RS09610 or WP_011191776.1.
- 4-(cytidine 5-diphospho)-2-C-methyl-D-erythritol + ATP -> 2-phospho-4-(cytidine 5-diphospho)-2-C-methyl-D-erythritol + ADP + H+ in the cytosol. 4-(cytidine 5-diphospho)-2-C-methyl-D-erythritol kinase (EC 2.7.1.148), encoded by BZ17_RS02920.
- 2-phospho-4-(cytidine 5-diphospho)-2-C-methyl-D-erythritol -> 2-C-methyl-D-erythritol 2,4-cyclodiphosphate + CMP in the cytosol. 2-C-methyl-D-erythritol 2,4-cyclodiphosphate synthase (EC 4.6.1.12), encoded by BZ17_RS09605 or ispF [WP_002209392.1].
- 2-C-methyl-D-erythritol 2,4-cyclodiphosphate + NADH -> 1-hydroxy-2-methyl-2-(E)-butenyl 4-diphosphate + H2O + NAD+ in the cytosol. 2C-methyl-D-erythritol 2,4 cyclodiphosphate dehydratase (EC 1.17.7.1), encoded by BZ17_RS19875.
- 1-hydroxy-2-methyl-2-(E)-butenyl 4-diphosphate + H+ + NADH -> Dimethylallyl diphosphate + H2O + NAD+ in the cytosol. 1-hydroxy-2-methyl-2-(E)-butenyl 4-diphosphate reductase (dmpp) (EC 1.17.1.2), encoded by ispH [WP_011191701.1] or BZ17_RS10400.
- Aspulvinone E + 2 Dimethylallyl diphosphate <-> Aspulvinone H + 2 Diphosphate in the cytosol. Dimethylallyl-diphosphate:aspulvinone-E dimethylallyltransferase, encoded by BZ17_RS11755.
- 1-hydroxy-2-methyl-2-(E)-butenyl 4-diphosphate + H+ + NADPH <-> Dimethylallyl diphosphate + H2O + NADP+ in the cytosol. 4-hydroxy-3-methylbut-2-enyl diphosphate reductase (NADP), reversible (EC 1.17.1.2), encoded by BZ17_RS10400 or ispH [WP_011191701.1].
- Dimethylallyl diphosphate + Leachianone G <-> Diphosphate + Sophoraflavanone G in the cytosol. dimethylallyl-diphosphate:leachianone-G 2-dimethylallyltransferase, encoded by BZ17_RS11435.
- Dimethylallyl diphosphate + Naringenin <-> Flavaprenin + Diphosphate in the cytosol. dimethylallyl-diphosphate:naringenin 8-dimethylallyltransferase, encoded by BZ17_RS13310 or WP_011191464.1.
- 1-hydroxy-2-methyl-2-(E)-butenyl 4-diphosphate + H+ + NADH -> H2O + Isopentenyl diphosphate + NAD+ in the cytosol. 1-hydroxy-2-methyl-2-(E)-butenyl 4-diphosphate reductase (ipdp) (EC 1.17.1.2), encoded by ispH [WP_011191701.1] or BZ17_RS10400.
- 2-trans,6-trans,10-trans-geranylgeranyl diphosphate(3-) + Isopentenyl diphosphate -> all-trans-Pentaprenyl diphosphate + Diphosphate in the cytosol. geranylgeranyltranstransferase (EC 2.5.1.81), encoded by ispB [WP_011191628.1] or BZ17_RS11235.
- Isopentenyl diphosphate + all-trans-Pentaprenyl diphosphate -> all-trans-Hexaprenyl diphosphate + Diphosphate in the cytosol. trans-pentaprenyltranstransferase (EC 2.5.1.90), encoded by BZ17_RS11235 or ispB [WP_011191628.1].
- all-trans-Hexaprenyl diphosphate + Isopentenyl diphosphate -> all-trans-Heptaprenyl diphosphate + Diphosphate in the cytosol. trans-hexaprenyltranstransferase (EC 2.5.1.30), encoded by ispB [WP_011191628.1] or BZ17_RS11235.
- all-trans-Heptaprenyl diphosphate + Isopentenyl diphosphate -> all-trans-Octaprenyl diphosphate + Diphosphate in the cytosol. all-trans-Heptaprenyltransferase (EC 2.5.1.90), encoded by BZ17_RS11235 or ispB [WP_011191628.1].
- 1-hydroxy-2-methyl-2-(E)-butenyl 4-diphosphate + H+ + NADPH -> H2O + Isopentenyl diphosphate + NADP+ in the cytosol. isopentenyl-diphosphateNAD(P)+ oxidoreductase (EC 1.17.1.2), encoded by BZ17_RS10400 or ispH [WP_011191701.1].
- H2O + O2 + Prenyl-L-cysteine -> L-cysteine + Hydrogen peroxide + Prenal in the cytosol. S-prenyl-L-cysteine:oxygen oxidoreductase, encoded by msrA [WP_002210165.1].
- 4-hydroxybenzoate + all-trans-Nonaprenyl diphosphate; solanesyl diphosphate <-> Nonaprenyl-4-hydroxybenzoate + Diphosphate in the cytosol. solanesyl-diphosphate:4-hydroxybenzoate nonaprenyltransferase, encoded by BZ17_RS11755.

Genes: BZ17_RS02920, BZ17_RS11755, ispH, BZ17_RS10400, BZ17_RS19015, ispC, 273123.1.1212.peg, ispB, BZ17_RS11235, BZ17_RS11435, BZ17_RS19875, BZ17_RS09605, ispF, BZ17_RS09610, WP_011191776.1, BZ17_RS13310, WP_011191464.1, msrA